Cardiolipin Biosynthesis CL(8:0/13:0/a-15:0/a-21:0) (SMP0228694)

Organism: Homo sapiens
Category: Metabolite Pathway / Metabolic

Description
Cardiolipin (CL) is an important component of the inner mitochondrial membrane where it constitutes about 20% of the total lipid composition. It is essential for the optimal function of numerous enzymes that are involved in mitochondrial energy metabolism (Wikipedia). Cardiolipin biosynthesis occurs mainly in the mitochondria, but there also exists an alternative synthesis route for CDP-diacylglycerol that takes place in the endoplasmic reticulum. This second route may supplement this pathway. All membrane-localized enzymes are coloured dark green in the image. First, dihydroxyacetone phosphate (or glycerone phosphate) from glycolysis is used by the cytosolic enzyme glycerol-3-phosphate dehydrogenase [NAD(+)] to synthesize sn-glycerol 3-phosphate. Second, the mitochondrial outer membrane enzyme glycerol-3-phosphate acyltransferase esterifies an acyl-group to the sn-1 position of sn-glycerol 3-phosphate to form 1-acyl-sn-glycerol 3-phosphate (lysophosphatidic acid or LPA). Third, the enzyme 1-acyl-sn-glycerol-3-phosphate acyltransferase converts LPA into phosphatidic acid (PA or 1,2-diacyl-sn-glycerol 3-phosphate) by esterifying an acyl-group to the sn-2 position of the glycerol backbone. PA is then transferred to the inner mitochondrial membrane to continue cardiolipin synthesis. Fourth, magnesium-dependent phosphatidate cytidylyltransferase catalyzes the conversion of PA into CDP-diacylglycerol. Fifth, CDP-diacylglycerol--glycerol-3-phosphate 3-phosphatidyltransferase synthesizes phosphatidylglycerophosphate (PGP). Sixth, phosphatidylglycerophosphatase and protein-tyrosine phosphatase dephosphorylates PGP to form phosphatidylglycerol (PG). Last, cardiolipin synthase catalyzes the synthesis of cardiolipin by transferring a phosphatidyl group from a second CDP-diacylglycerol to PG. It requires a divalent metal cation cofactor.

Reactions among these elements
1. Dihydroxyacetone phosphate + NADH => Glycerol 3-phosphate + NAD; catalysed by Glycerol-3-phosphate dehydrogenase [NAD(+)], cytoplasmic (GPD1)
2. Octanoyl-CoA + Glycerol 3-phosphate => Coenzyme A + LysoPA(8:0/0:0); catalysed by Glycerol-3-phosphate acyltransferase (GPAM)
3. LysoPA(8:0/0:0) + Tridecanoyl-CoA => Coenzyme A + PA(8:0/13:0); catalysed by 1-Acyl-sn-glycerol-3-phosphate acyltransferase epsilon

Proteins
Glycerol-3-phosphate dehydrogenase [NAD(+)], cytoplasmic (GPD1, P21695); 1-Acyl-sn-glycerol-3-phosphate acyltransferase epsilon (AGPAT5, Q9NUQ2); Phosphatidate cytidylyltransferase 2 (CDS2, O95674); CDP-diacylglycerol--glycerol-3-phosphate 3-phosphatidyltransferase, mitochondrial (PGS1, Q32NB8); Phosphatidylglycerophosphatase and protein-tyrosine phosphatase 1 (PTPMT1, Q8WUK0); Cardiolipin synthase (CRLS1, Q9UJA2)

Metabolites
CDP-DG(a-15:0/a-21:0); Cytidine monophosphate; Cytidine triphosphate; Dihydroxyacetone phosphate; Glycerol 3-phosphate; LysoPA(8:0/0:0); NAD; NADH; Octanoyl-CoA; PA(8:0/13:0); PG(16:0/16:0); Tridecanoyl-CoA

References
PMID 16678169, PMID 21173190, PMID 22409430, PMID 18238778, PMID 24549054, PMID 7772607, PMID 14702039, PMID 17974005